Pentose phosphate pathway in Natronobacterium gregoryi (strain ATCC 43098 / CCM 3738 / NCIMB 2189 / SP2)
Subsystem of Path2Models BMID000000142091, a genome-scale metabolic model of Natronobacterium gregoryi (strain ATCC 43098 / CCM 3738 / NCIMB 2189 / SP2). It holds 17 reactions and 18 genes.
The model assigns no subsystems; reactions are grouped by the KEGG pathway of their KEGG reaction, so a group may be only a fragment of its pathway. Arrows are two-way because the pipeline did not curate directions.

reaction | equation | compartment | EC | gene rule | PMID
D-fructose-1,6-bisphosphate D-glyceraldehyde-3-phosphate-lyase (glycerone-phosphate-forming) | D-fructofuranose 1,6-bisphosphate(4-) <-> D-glyceraldehyde 3-phosphate + glycerone phosphate | intracellular | 4.1.2.13 | NATGR_RS03650 [Natgr_0761] or NATGR_RS14110 [Natgr_2902] | -
2-dehydro-3-deoxy-D-gluconate-6-phosphate D-glyceraldehyde-3-phosphate-lyase | pyruvate + D-glyceraldehyde 3-phosphate <-> 2-dehydro-3-deoxy-6-phosphonato-D-gluconate(3-) | intracellular | 4.1.2.-, 4.1.2.14 | NATGR_RS12105 [Natgr_2482] | -
ATP:2-dehydro-3-deoxy-D-gluconate 6-phosphotransferase | H(+) + 2-dehydro-3-deoxy-6-phosphonato-D-gluconate(3-) + ADP <-> ATP + 2-dehydro-3-deoxy-D-gluconate | intracellular | 2.7.1.45 | kdgK1 [Natgr_2727] | -
2-deoxy-D-ribose-5-phosphate acetaldehyde-lyase (D-glyceraldehyde-3-phosphate-forming) | D-glyceraldehyde 3-phosphate + acetaldehyde <-> 2-deoxy-D-ribofuranose 5-phosphate(2-) | intracellular | 4.1.2.4 | deoC [Natgr_1132] | -
R02750 | H(+) + 2-deoxy-D-ribofuranose 5-phosphate(2-) + ADP <-> ATP + Deoxyribose | intracellular | 2.7.1.15 | NATGR_RS05490 [Natgr_1135] | -
D-glyceraldehyde 3-phosphate:NADP+ oxidoreductase | H2O + NADP(+) + D-glyceraldehyde 3-phosphate <-> 2 H(+) + 3-phospho-D-glycerate + NADPH | intracellular | 1.2.1.9 | NATGR_RS00080 [Natgr_0016] or NATGR_RS05205 [Natgr_1073] or NATGR_RS06130 [Natgr_1265] or NATGR_RS14215 [Natgr_2925] or NATGR_RS15920 [Natgr_3276] | -
D-Fructose-1,6-bisphosphate 1-phosphohydrolase | H2O + D-fructofuranose 1,6-bisphosphate(4-) <-> beta-D-fructofuranose 6-phosphate(2-) + phosphate | intracellular | 3.1.3.11 | NATGR_RS14105 [Natgr_2901] or NATGR_RS14090 [Natgr_2898] | -
alpha-D-Glucose 6-phosphate ketol-isomerase | beta-D-fructofuranose 6-phosphate(2-) <-> alpha-D-glucose 6-phosphate(2-) | intracellular | 5.3.1.9 | NATGR_RS04910 [Natgr_1014] | -
alpha-D-Glucose 6-phosphate ketol-isomerase | alpha-D-glucose 6-phosphate(2-) <-> beta-D-glucose 6-phosphate(2-) | intracellular | 5.1.3.15, 5.3.1.9 | NATGR_RS04910 [Natgr_1014] | -
ADP:D-fructose-6-phosphate 1-phosphotransferase | H(+) + AMP + D-fructofuranose 1,6-bisphosphate(4-) <-> ADP + beta-D-fructofuranose 6-phosphate(2-) | intracellular | 2.7.1.146 | NATGR_RS14090 [Natgr_2898] or NATGR_RS14105 [Natgr_2901] | -
ATP:D-fructose-6-phosphate 1-phosphotransferase | H(+) + D-fructofuranose 1,6-bisphosphate(4-) + ADP <-> ATP + beta-D-fructofuranose 6-phosphate(2-) | intracellular | 2.7.1.11 | NATGR_RS14090 [Natgr_2898] or NATGR_RS14105 [Natgr_2901] | -
ATP:D-ribose-5-phosphate diphosphotransferase | H(+) + AMP + 5-phosphoribosyl diphosphate <-> ATP + D-ribose 5-phosphate | intracellular | 2.7.6.1 | NATGR_RS08235 [Natgr_1686] | -
ATP:D-ribose 5-phosphotransferase | H(+) + ADP + D-ribose 5-phosphate <-> ATP + beta-D-ribose | intracellular | 2.7.1.15 | NATGR_RS05490 [Natgr_1135] | -
D-ribose-5-phosphate aldose-ketose-isomerase | D-ribulose 5-phosphate(2-) <-> D-ribose 5-phosphate | intracellular | 5.3.1.20, 5.3.1.6 | rpiA [Natgr_1572] | -
D-Ribose 1,5-phosphomutase | alpha-D-ribose 1-phosphate(2-) <-> D-ribose 5-phosphate | intracellular | 5.4.2.2, 5.4.2.7 | glmM [Natgr_1689] | -
6-phospho-D-gluconate:NADP+ 2-oxidoreductase (decarboxylating) | CO(2) + D-ribulose 5-phosphate(2-) + NADPH <-> 6-phosphonatooxy-D-gluconate + NADP(+) | intracellular | 1.1.1.-, 1.1.1.44 | gnd [Natgr_2304] | -
glyceraldehyde ferredoxin oxidoreductase | H(+) + reduced ferredoxin + D-glycerate <-> oxidized ferredoxin + H2O + D-glyceraldehyde | intracellular | 1.2.7.5 | NATGR_RS00080 [Natgr_0016] or NATGR_RS05205 [Natgr_1073] or NATGR_RS06130 [Natgr_1265] or NATGR_RS14215 [Natgr_2925] or NATGR_RS15920 [Natgr_3276] | -

Genes: NATGR_RS03650, NATGR_RS14110, NATGR_RS14105, NATGR_RS14090, NATGR_RS04910, NATGR_RS12105, NATGR_RS05490, deoC, NATGR_RS08235, rpiA, gnd, kdgK1, glmM, NATGR_RS00080, NATGR_RS05205, NATGR_RS06130, NATGR_RS14215, NATGR_RS15920